Folate Metabolism in an organism or community that the file does not name
Subsystem of ModelinRefCondition_cys_L_c (bgoli/cbmpy-dev), a genome-scale metabolic model of an organism or community that the file does not name. It holds 12 reactions.
The model file names no subsystems; reactions are grouped by the subsystem or pathway that their identifiers have in BiGG, VMH, KEGG or MetaCyc, so a group may be only a fragment of its pathway.

1. 2-amino-4-hydroxy-6-hydroxymethyldihydropteridine diphosphokinase
   ATP + 2-Amino-4-hydroxy-6-hydroxymethyl-7,8-dihydropteridine -> H+ + AMP + 2-Amino-4-hydroxy-6-hydroxymethyl-7,8-dihydropteridine diphosphate  (cytosol)

2. dihydropteroate synthase, EC 2.5.1.15
   2-Amino-4-hydroxy-6-hydroxymethyl-7,8-dihydropteridine diphosphate + 4-Aminobenzoate -> Diphosphate + Dihydropteroate  (cytosol)

3. aminomethyltransferase
   H+ + 5-Formyltetrahydrofolate <-> H2O + 5,10-Methenyltetrahydrofolate  (cytosol)

4. methenyltetrahydrofolate cyclohydrolase, EC 1.5.1.15, 3.5.4.9
   H2O + 5,10-Methenyltetrahydrofolate <-> H+ + 10-Formyltetrahydrofolate  (cytosol)

5. formyltetrahydrofolate deformylase, EC 3.5.1.10
   H2O + 10-Formyltetrahydrofolate -> H+ + 5,6,7,8-Tetrahydrofolate + Formate  (cytosol)

6. formate-tetrahydrofolate ligase, EC 6.3.4.3
   ATP + 5,6,7,8-Tetrahydrofolate + Formate -> ADP + Phosphate + 10-Formyltetrahydrofolate  (cytosol)

7. Glycine Cleavage System, EC 1.4.4.2, 1.8.1.4, 2.1.2.10
   NAD+ + 5,6,7,8-Tetrahydrofolate + Glycine -> NADH + CO2 + Ammonium + 5,10-Methylenetetrahydrofolate  (cytosol)

8. 5,10-methylenetetrahydrofolate reductase (NADH), EC 1.5.1.20
   2 H+ + NADH + 5,10-Methylenetetrahydrofolate -> NAD+ + 5-Methyltetrahydrofolate  (cytosol)

9. methylenetetrahydrofolate dehydrogenase (NADP), EC 1.5.1.5
   NADP+ + 5,10-Methylenetetrahydrofolate -> NADPH + 5,10-Methenyltetrahydrofolate  (cytosol)

10. methylenetetrahydrofolate dehydrogenase (NAD), EC 1.5.1.15
   NAD+ + 5,10-Methylenetetrahydrofolate -> NADH + 5,10-Methenyltetrahydrofolate  (cytosol)

11. Tetrahydrofolate_L-glutamate gamma-ligase (ADP-forming), EC 6.3.2.17
   ATP + L-Glutamate + 5,6,7,8-Tetrahydrofolate <-> ADP + H+ + Phosphate + Tetrahydrofolyl-[Glu](2)  (cytosol)

12. Glycolaldehyde dehydrogenase, EC 1.2.1.21
   NAD+ + H2O + Glycolaldehyde -> 2 H+ + NADH + Glycolate  (cytosol)